Cardiolipin Biosynthesis CL(14:0/16:0/17:0/21:0) (PW201421)

Organism: Homo sapiens
Category: Metabolic

Summary:
Cardiolipin (CL) is an important component of the inner mitochondrial membrane where it constitutes about 20% of the total lipid composition. It is essential for the optimal function of numerous enzymes that are involved in mitochondrial energy metabolism (Wikipedia). Cardiolipin biosynthesis occurs mainly in the mitochondria, but there also exists an alternative synthesis route for CDP-diacylglycerol that takes place in the endoplasmic reticulum. This second route may supplement this pathway. All membrane-localized enzymes are coloured dark green in the image. First, dihydroxyacetone phosphate (or glycerone phosphate) from glycolysis is used by the cytosolic enzyme glycerol-3-phosphate dehydrogenase [NAD(+)] to synthesize sn-glycerol 3-phosphate. Second, the mitochondrial outer membrane enzyme glycerol-3-phosphate acyltransferase esterifies an acyl-group to the sn-1 position of sn-glycerol 3-phosphate to form 1-acyl-sn-glycerol 3-phosphate (lysophosphatidic acid or LPA). Third, the enzyme 1-acyl-sn-glycerol-3-phosphate acyltransferase converts LPA into phosphatidic acid (PA or 1,2-diacyl-sn-glycerol 3-phosphate) by esterifying an acyl-group to the sn-2 position of the glycerol backbone. PA is then transferred to the inner mitochondrial membrane to continue cardiolipin synthesis. Fourth, magnesium-dependent phosphatidate cytidylyltransferase catalyzes the conversion of PA into CDP-diacylglycerol. Fifth, CDP-diacylglycerol--glycerol-3-phosphate 3-phosphatidyltransferase synthesizes phosphatidylglycerophosphate (PGP). Sixth, phosphatidylglycerophosphatase and protein-tyrosine phosphatase dephosphorylates PGP to form phosphatidylglycerol (PG). Last, cardiolipin synthase catalyzes the synthesis of cardiolipin by transferring a phosphatidyl group from a second CDP-diacylglycerol to PG. It requires a divalent metal cation cofactor.

References:
PMID 16678169, PMID 21173190, PMID 22409430, PMID 18238778